SRR9205963.asm1 (Gibbons-Lab/2021_microbiome_course_data): Cofactor and Prosthetic Group Biosynthesis
Organism: an organism or community that the file does not name
90 reactions and 77 genes.
The model file names no subsystems; reactions are grouped by the subsystem or pathway that their identifiers have in BiGG, VMH, KEGG or MetaCyc, so a group may be only a fragment of its pathway.

- 4-amino-4-deoxychorismate -> 4-Aminobenzoate + H+ + Pyruvate in the cytosol. 4-aminobenzoate synthase (EC 4.1.3.38), encoded by k141_40_6 or k141_42_52.
- 4-Aminobenzoate + 6-hydroxymethyl-dihydropterin pyrophosphate -> Dihydropteroate + Diphosphate in the cytosol. Dihydropteroate synthase (EC 2.5.1.15), encoded by k141_39_204.
- ATP + Dihydropteroate + L-Glutamate -> ADP + 7,8-Dihydrofolate + H+ + Phosphate in the cytosol. Dihydrofolate synthase (EC 6.3.2.12, 6.3.2.17), encoded by k141_50_47.
- 7,8-Dihydrofolate + H+ + Nicotinamide adenine dinucleotide phosphate - reduced <-> Nicotinamide adenine dinucleotide phosphate + 5,6,7,8-Tetrahydrofolate in the cytosol. Dihydrofolate reductase (EC 1.5.1.3), encoded by k141_39_204 or k141_49_57 or k141_63_92 or k141_63_93.
- Glyceraldehyde 3-phosphate + H+ + Pyruvate -> CO2 + 1-deoxy-D-xylulose 5-phosphate in the cytosol. 1-deoxy-D-xylulose 5-phosphate synthase (EC 2.2.1.7), encoded by k141_61_79.
- 1-deoxy-D-xylulose 5-phosphate + H+ + Nicotinamide adenine dinucleotide phosphate - reduced -> 2-C-methyl-D-erythritol 4-phosphate + Nicotinamide adenine dinucleotide phosphate in the cytosol. 1-deoxy-D-xylulose reductoisomerase (EC 1.1.1.267), encoded by k141_39_190.
- 2-C-methyl-D-erythritol 4-phosphate + CTP + H+ -> 4-(cytidine 5'-diphospho)-2-C-methyl-D-erythritol + Diphosphate in the cytosol. 2-C-methyl-D-erythritol 4-phosphate cytidylyltransferase (EC 2.7.7.60), encoded by k141_19_20.
- 4-(cytidine 5'-diphospho)-2-C-methyl-D-erythritol + ATP -> 2-phospho-4-(cytidine 5'-diphospho)-2-C-methyl-D-erythritol + ADP + H+ in the cytosol. 4-(cytidine 5'-diphospho)-2-C-methyl-D-erythritol kinase (EC 2.7.1.148), encoded by k141_19_37.
- 2-phospho-4-(cytidine 5'-diphospho)-2-C-methyl-D-erythritol -> 2-C-methyl-D-erythritol 2,4-cyclodiphosphate + CMP in the cytosol. 2-C-methyl-D-erythritol 2,4-cyclodiphosphate synthase (EC 4.6.1.12), encoded by k141_27_19.
- 2-C-methyl-D-erythritol 2,4-cyclodiphosphate + Nicotinamide adenine dinucleotide - reduced -> 1-hydroxy-2-methyl-2-(E)-butenyl 4-diphosphate + H2O + Nicotinamide adenine dinucleotide in the cytosol. 2C-methyl-D-erythritol 2,4 cyclodiphosphate dehydratase, encoded by k141_61_46.
- 1-hydroxy-2-methyl-2-(E)-butenyl 4-diphosphate + H+ + Nicotinamide adenine dinucleotide - reduced -> Dimethylallyl diphosphate + H2O + Nicotinamide adenine dinucleotide in the cytosol. 1-hydroxy-2-methyl-2-(E)-butenyl 4-diphosphate reductase (dmpp) (EC 1.17.1.2), encoded by k141_38_3 or k141_50_42.
- Dimethylallyl diphosphate + Isopentenyl diphosphate -> Geranyl diphosphate + Diphosphate in the cytosol. Dimethylallyltranstransferase (EC 2.5.1.1), encoded by k141_31_60 or k141_61_37.
- Geranyl diphosphate + Isopentenyl diphosphate -> Farnesyl diphosphate + Diphosphate in the cytosol. Geranyltranstransferase (EC 2.5.1.10), encoded by k141_17_15 or k141_31_60 or k141_61_37.
- Farnesyl diphosphate + 5 Isopentenyl diphosphate -> All-trans-Octaprenyl diphosphate + 5 Diphosphate in the cytosol. Octaprenyl pyrophosphate synthase (EC 2.5.1.90), encoded by k141_31_60.
- 1,4-Dihydroxy-2-naphthoate + H+ + All-trans-Octaprenyl diphosphate -> 2-Demethylmenaquinol 8 + CO2 + Diphosphate in the cytosol. 1,4-dihydroxy-2-naphthoate octaprenyltransferase (EC 2.5.1.74), encoded by k141_31_70 and k141_62_71.
- 2-Demethylmenaquinol 8 + S-Adenosyl-L-methionine -> S-Adenosyl-L-homocysteine + H+ + Menaquinol 8 in the cytosol. S-adenosylmethione:2-demthylmenaquinole methyltransferase (menaquinone 8) (EC 2.1.1.163), encoded by k141_31_167.
- 4-Hydroxybenzoate + All-trans-Octaprenyl diphosphate -> 3-Octaprenyl-4-hydroxybenzoate + Diphosphate in the cytosol. Hydroxybenzoate octaprenyltransferase (EC 2.5.1.39), encoded by k141_62_71.
- 3-Octaprenyl-4-hydroxybenzoate + H+ -> 2-Octaprenylphenol + CO2 in the cytosol. Octaprenyl-hydroxybenzoate decarboxylase (EC 4.1.1.98), encoded by k141_28_23 or k141_31_70.
- 2-Octaprenylphenol + 0.5 O2 -> 2-Octaprenyl-6-hydroxyphenol in the cytosol. 2-Octaprenylphenol hydroxylase, no gene assigned.
- Farnesyl diphosphate + 8 Isopentenyl diphosphate + H+ -> 8 Diphosphate + Undecaprenyl diphosphate in the cytosol. Undecaprenyl diphosphate synthase (EC 2.5.1.31), encoded by k141_17_15 or (k141_17_15 and k141_31_60).
- 1-hydroxy-2-methyl-2-(E)-butenyl 4-diphosphate + H+ + Nicotinamide adenine dinucleotide - reduced -> H2O + Isopentenyl diphosphate + Nicotinamide adenine dinucleotide in the cytosol. 1-hydroxy-2-methyl-2-(E)-butenyl 4-diphosphate reductase (ipdp) (EC 1.17.1.2), encoded by k141_38_3 or k141_50_42.
- 1-deoxy-D-xylulose 5-phosphate + Nicotinamide adenine dinucleotide + O-Phospho-4-hydroxy-L-threonine -> CO2 + 2 H2O + H+ + Nicotinamide adenine dinucleotide - reduced + Pyridoxine 5'-phosphate + Phosphate in the cytosol. Pyridoxine 5'-phosphate synthase, encoded by k141_17_17 or k141_61_253.
- Nicotinamide adenine dinucleotide + Pyridoxine 5'-phosphate -> H+ + Nicotinamide adenine dinucleotide - reduced + Pyridoxal 5'-phosphate in the cytosol. Pyridoxine 5'-phosphate oxidase (anaerboic, no gene assigned.
- D-Alanine + Pyridoxal 5'-phosphate -> Pyridoxamine 5'-phosphate + Pyruvate in the cytosol. D-alanine transaminase, encoded by k141_49_58.
- L-Alanine + Pyridoxal 5'-phosphate -> Pyridoxamine 5'-phosphate + Pyruvate in the cytosol. Alanine transaminase, encoded by k141_49_58.
- Glyceraldehyde 3-phosphate + L-Glutamine + D-Ribulose 5-phosphate <-> L-Glutamate + 3 H2O + H+ + Phosphate + Pyridoxal 5'-phosphate in the cytosol. Pyridoxal 5-phosphate synthase (EC 4.3.3.6), no gene assigned.
- ATP + L-Glutamate + TRNA (Glu) -> AMP + L-Glutamyl-tRNA(Glu) + Diphosphate in the cytosol. Glutamyl-tRNA synthetase (EC 6.1.1.17, 6.1.1.24), encoded by k141_52_14 or k141_72_4.
- L-Glutamyl-tRNA(Glu) + H+ + Nicotinamide adenine dinucleotide phosphate - reduced -> L-Glutamate 1-semialdehyde + Nicotinamide adenine dinucleotide phosphate + TRNA (Glu) in the cytosol. Glutamyl-tRNA reductase (EC 1.2.1.70), no gene assigned.
- L-Glutamate 1-semialdehyde + H2O + Nicotinamide adenine dinucleotide phosphate -> L-Glutamate + 2 H+ + Nicotinamide adenine dinucleotide phosphate - reduced in the cytosol. GSEALD, no gene assigned.
- L-Glutamate + 2-Oxo-3-hydroxy-4-phosphobutanoate <-> 2-Oxoglutarate + O-Phospho-4-hydroxy-L-threonine in the cytosol. O-Phospho-4-hydroxy-L-threonine:2-oxoglutarate aminotransferase (EC 2.6.1.52), encoded by k141_62_159.
- 2-Oxoglutarate + H+ + Isochorismate -> 2-succinyl-5-enolpyruvyl-6-hydroxy-3-cyclohexene-1-carboxylate + CO2 in the cytosol. 2-succinyl-5-enolpyruvyl-6-hydroxy-3-cyclohexene-1-carboxylate synthase (EC 2.2.1.9), no gene assigned.
- 2-succinyl-5-enolpyruvyl-6-hydroxy-3-cyclohexene-1-carboxylate -> 2-Succinyl-6-hydroxy-2,4-cyclohexadiene-1-carboxylate + Pyruvate in the cytosol. 2-succinyl-6-hydroxy-2,4-cyclohexadiene 1-carboxylate synthase (EC 4.2.99.20), encoded by k141_17_6.
- 2-Succinyl-6-hydroxy-2,4-cyclohexadiene-1-carboxylate -> H2O + O-Succinylbenzoate in the cytosol. O-succinylbenzoate-CoA synthase (EC 4.2.1.113), no gene assigned.
- ATP + Coenzyme A + O-Succinylbenzoate -> AMP + Diphosphate + O-Succinylbenzoyl-CoA in the cytosol. O-succinylbenzoate-CoA ligase (EC 6.2.1.26), encoded by k141_62_73.
- O-Succinylbenzoyl-CoA -> Coenzyme A + 1,4-Dihydroxy-2-naphthoate in the cytosol. Naphthoate synthase (EC 4.1.3.36), no gene assigned.
- H2O + O-Phospho-4-hydroxy-L-threonine -> 4-Hydroxy-L-threonine + Phosphate in the cytosol. 4-Hydroxy-L-threonine synthase (EC 4.2.3.1), encoded by k141_25_29.
- ATP + L-Cysteine + 1-deoxy-D-xylulose 5-phosphate + L-Tyrosine -> 4-Hydroxy-benzyl alcohol + 4-Methyl-5-(2-phosphoethyl)-thiazole + L-Alanine + AMP + CO2 + H2O + H+ + Diphosphate in the cytosol. Thiazole phosphate synthesis, no gene assigned.
- 2-Methyl-4-amino-5-hydroxymethylpyrimidine diphosphate + 4-Methyl-5-(2-phosphoethyl)-thiazole + H+ -> Diphosphate + Thiamin monophosphate in the cytosol. Thiamine-phosphate diphosphorylase (EC 2.5.1.3), no gene assigned.
- ATP + Thiamin monophosphate -> ADP + Thiamine diphosphate in the cytosol. Thiamine-phosphate kinase (EC 2.7.4.16), encoded by k141_35_7 or k141_38_10 or k141_8_55.
- H2O + Thiamine diphosphate -> H+ + Phosphate + Thiamin monophosphate in the cytosol. Thiamin pyrophosphatase (EC 3.6.1.-, 3.6.1.15), encoded by k141_42_37.
- L-Aspartate + H+ -> Beta-Alanine + CO2 in the cytosol. Aspartate 1-decarboxylase (EC 4.1.1.11, 4.1.1.15), encoded by k141_19_12 or k141_39_114.
- Beta-Alanine + ATP + (R)-Pantoate -> AMP + H+ + (R)-Pantothenate + Diphosphate in the cytosol. Pantothenate synthase (EC 6.3.2.1), encoded by k141_19_13.
- ATP + (R)-Pantothenate -> D-4'-Phosphopantothenate + ADP + H+ in the cytosol. Pantothenate kinase (EC 2.7.1.33), encoded by k141_28_36.
- D-4'-Phosphopantothenate + CTP + L-Cysteine -> N-((R)-4-Phosphopantothenoyl)-L-cysteine + CMP + H+ + Diphosphate in the cytosol. Phosphopantothenate-cysteine ligase (EC 6.3.2.5), encoded by k141_38_51.
- N-((R)-4-Phosphopantothenoyl)-L-cysteine + H+ -> CO2 + Pantetheine 4'-phosphate in the cytosol. Phosphopantothenoylcysteine decarboxylase (EC 4.1.1.36), encoded by k141_38_51.
- ATP + H+ + Pantetheine 4'-phosphate -> Dephospho-CoA + Diphosphate in the cytosol. Pantetheine-phosphate adenylyltransferase (EC 2.7.7.3), encoded by k141_74_19.
- ATP + Dephospho-CoA -> ADP + Coenzyme A + H+ in the cytosol. Dephospho-CoA kinase (EC 2.7.1.24), encoded by k141_39_205.
- L-Aspartate + Ubiquinone-8 -> H+ + Iminoaspartate + Ubiquinol-8 in the cytosol. L-aspartate oxidase, encoded by k141_38_33.
- Dihydroxyacetone phosphate + Iminoaspartate -> 2 H2O + Phosphate + Quinolinate in the cytosol. Quinolinate synthase (EC 2.5.1.72), encoded by k141_42_49.
- 2 H+ + 5-Phospho-alpha-D-ribose 1-diphosphate + Quinolinate -> CO2 + Nicotinate D-ribonucleotide + Diphosphate in the cytosol. Nicotinate-nucleotide diphosphorylase (carboxylating) (EC 2.4.2.19), encoded by k141_15_9.
- L-Aspartate + Menaquinone 8 -> H+ + Iminoaspartate + Menaquinol 8 in the cytosol. L-aspartate oxidase, encoded by k141_38_33.
- L-Aspartate + Fumarate -> H+ + Iminoaspartate + Succinate in the cytosol. L-aspartate oxidase (EC 1.5.99), encoded by k141_38_33.
- L-Aspartate + O2 -> Hydrogen peroxide + H+ + Iminoaspartate in the cytosol. L-aspartate oxidase (EC 1.4.3.16), encoded by k141_38_33.
- Chorismate -> 4-Hydroxybenzoate + Pyruvate in the cytosol. Chorismate pyruvate lyase (EC 4.1.3.40), no gene assigned.
- D-Ribulose 5-phosphate -> 3,4-dihydroxy-2-butanone 4-phosphate + Formate in the cytosol. 3,4-Dihydroxy-2-butanone-4-phosphate synthase (EC 4.1.99.12), encoded by k141_62_144.
- 4-(1-D-Ribitylamino)-5-aminouracil + 3,4-dihydroxy-2-butanone 4-phosphate -> 6,7-Dimethyl-8-(1-D-ribityl)lumazine + 2 H2O + Phosphate in the cytosol. Riboflavin synthase (EC 2.5.1.78, 2.5.1.9), encoded by k141_19_52 or k141_61_228 or (k141_19_52 and k141_61_228).
- 2 6,7-Dimethyl-8-(1-D-ribityl)lumazine -> 4-(1-D-Ribitylamino)-5-aminouracil + Riboflavin C17H20N4O6 in the cytosol. Riboflavin synthase (EC 2.5.1.9), encoded by k141_19_52 or k141_61_228 or (k141_19_52 and k141_61_228).
- ATP + Riboflavin C17H20N4O6 -> ADP + FMN C17H19N4O9P + H+ in the cytosol. Riboflavin kinase (EC 2.7.1.26), encoded by k141_19_9 or k141_62_28.
- ATP + FMN C17H19N4O9P + H+ -> Flavin adenine dinucleotide oxidized + Diphosphate in the cytosol. FMN adenylyltransferase (EC 2.7.7.2), encoded by k141_19_9 or k141_62_28.
- FMN C17H19N4O9P + H+ + Nicotinamide adenine dinucleotide - reduced -> Reduced FMN + Nicotinamide adenine dinucleotide in the cytosol. FMN reductase (EC 1.5.1.-, 1.5.1.36, 1.5.1.39, 1.5.1.41, 1.5.1.42), encoded by k141_31_172.
- FMN C17H19N4O9P + H+ + Nicotinamide adenine dinucleotide phosphate - reduced -> Reduced FMN + Nicotinamide adenine dinucleotide phosphate in the cytosol. FMN reductase (EC 1.5.1.-, 1.5.1.38, 1.5.1.39), encoded by k141_31_172 or k141_62_111.
- D-Erythrose 4-phosphate + H2O + Nicotinamide adenine dinucleotide <-> 4-Phospho-D-erythronate + 2 H+ + Nicotinamide adenine dinucleotide - reduced in the cytosol. Erythrose 4-phosphate dehydrogenase (EC 1.2.1.72), encoded by k141_37_29.
- 4-Phospho-D-erythronate + Nicotinamide adenine dinucleotide <-> H+ + Nicotinamide adenine dinucleotide - reduced + 2-Oxo-3-hydroxy-4-phosphobutanoate in the cytosol. Erythronate 4-phosphate (4per) dehydrogenase (EC 1.1.1.290), encoded by k141_62_116 or k141_63_44.
- ATP + GDP -> AMP + H+ + Guanosine 3',5'-bis(diphosphate) in the cytosol. GDP diphosphokinase (EC 2.7.6.5), encoded by k141_31_114 or k141_62_195.
- H2O + Guanosine 3',5'-bis(diphosphate) -> GDP + Diphosphate in the cytosol. Guanosine-3',5'-bis(diphosphate) 3'-diphosphatase (EC 3.1.7.2), encoded by k141_62_195 or k141_62_63.
- Oxidized glutathione + H+ + Nicotinamide adenine dinucleotide phosphate - reduced <-> 2 Reduced glutathione + Nicotinamide adenine dinucleotide phosphate in the cytosol. Glutathione oxidoreductase (EC 1.8.1.7), encoded by k141_16_1.
- Reduced glutathione + H2O -> Cys Gly + L-Glutamate in the periplasm. Glutathione hydralase (periplasmic) (EC 3.4.19.13), no gene assigned.
- GTP + H2O -> 2-Amino-4-hydroxy-6-(erythro-1,2,3-trihydroxypropyl)dihydropteridine triphosphate + Formate + H+ in the cytosol. GTP cyclohydrolase I (EC 3.5.4.16), encoded by k141_42_38.
- 2-Amino-4-hydroxy-6-(erythro-1,2,3-trihydroxypropyl)dihydropteridine triphosphate + H2O -> Dihydroneopterin monophosphate + H+ + Diphosphate in the cytosol. Dihydroneopterin triphosphate pyrophosphatase (EC 3.6.1.67), encoded by k141_50_93 or k141_63_12 or k141_8_20.
- Dihydroneopterin monophosphate + H2O -> Dihydroneopterin + Phosphate in the cytosol. Dihydroneopterin monophosphate dephosphorylase (EC 3.6.1.-), encoded by k141_50_93 or k141_52_4 or k141_63_12 or k141_8_20.
- Dihydroneopterin <-> 6-hydroxymethyl dihydropterin + Glycolaldehyde in the cytosol. Dihydroneopterin aldolase reversible (EC 4.1.2.25), encoded by k141_12_1.
- 6-hydroxymethyl dihydropterin + ATP -> 6-hydroxymethyl-dihydropterin pyrophosphate + AMP + H+ in the cytosol. 6-hydroxymethyl-dihydropterin pyrophosphokinase (EC 2.7.6.3), encoded by k141_42_110.
- GTP + 3 H2O -> 2,5-Diamino-6-(ribosylamino)-4-(3H)-pyrimidinone 5'-phosphate + Formate + 2 H+ + Diphosphate in the cytosol. GTP cyclohydrolase II (25drapp) (EC 3.5.4.25), encoded by k141_62_144.
- 2,5-Diamino-6-(ribosylamino)-4-(3H)-pyrimidinone 5'-phosphate + H2O + H+ -> 5-Amino-6-(5'-phosphoribosylamino)uracil + Ammonium in the cytosol. Diaminohydroxyphosphoribosylaminopryrimidine deaminase (25drapp) (EC 3.5.4.26), no gene assigned.
- 5-Amino-6-(5'-phosphoribosylamino)uracil + H+ + Nicotinamide adenine dinucleotide phosphate - reduced -> 5-Amino-6-(5'-phosphoribitylamino)uracil + Nicotinamide adenine dinucleotide phosphate in the cytosol. 5-amino-6-(5-phosphoribosylamino)uracil reductase (EC 1.1.1.193), encoded by k141_67_35.
- 5-Amino-6-(5'-phosphoribitylamino)uracil + H2O -> 4-(1-D-Ribitylamino)-5-aminouracil + Phosphate in the cytosol. Pyrimidine phosphatase (EC 3.1.3.-, 3.1.3.104), encoded by k141_19_52 and k141_61_228.
- ATP + GTP -> AMP + Guanosine 3'-diphosphate 5'-triphosphate + H+ in the cytosol. GTP diphosphokinase (EC 2.7.6.5), encoded by k141_31_114 or k141_62_195.
- Guanosine 3'-diphosphate 5'-triphosphate + H2O -> GTP + Diphosphate in the cytosol. Guanosine 3'-diphosphate 5'-triphosphate 3'-diphosphatase (EC 3.1.7.2), encoded by k141_62_195 or k141_62_63.
- Chorismate <-> Isochorismate in the cytosol. Isochorismate synthase (EC 5.4.4.2), no gene assigned.
- ATP + L-Threonine -> ADP + H+ + L-Threonine O-3-phosphate in the cytosol. L threonine kinase (EC 2.7.1.177), encoded by k141_62_217.
- 3-Methyl-2-oxobutanoate + H2O + 5,10-Methylenetetrahydrofolate -> 2-Dehydropantoate + 5,6,7,8-Tetrahydrofolate in the cytosol. 3-methyl-2-oxobutanoate hydroxymethyltransferase (EC 2.1.2.11), encoded by k141_52_17.
- 2-Dehydropantoate + H+ + Nicotinamide adenine dinucleotide phosphate - reduced -> Nicotinamide adenine dinucleotide phosphate + (R)-Pantoate in the cytosol. 2-dehydropantoate 2-reductase (EC 1.1.1.169), encoded by k141_25_34.
- H2O + Nicotinamide adenine dinucleotide -> AMP + 2 H+ + NMN in the cytosol. NAD diphosphatase (EC 3.6.1.22, 3.6.1.9), encoded by k141_39_160 or k141_53_3.
- ATP + H+ + NMN -> Nicotinamide adenine dinucleotide + Diphosphate in the cytosol. Nicotinamide-nucleotide adenylyltransferase (EC 2.7.7.1, 2.7.7.18), encoded by k141_62_162.
- H2O + NMN -> Ammonium + Nicotinate D-ribonucleotide in the cytosol. Nicotinamide-nucleotide amidase (EC 3.5.1.42), encoded by k141_63_42.
- ATP + Nicotinamide adenine dinucleotide -> ADP + H+ + Nicotinamide adenine dinucleotide phosphate in the cytosol. NAD kinase (EC 2.7.1.23), encoded by k141_17_16.
- H2O + Nicotinamide adenine dinucleotide -> ADPribose + H+ + Nicotinamide in the cytosol. NAD nucleosidase (EC 3.2.2.5, 3.2.2.6, 3.5.1.-), no gene assigned.
- ATP + Deamino-NAD+ + Ammonium -> AMP + H+ + Nicotinamide adenine dinucleotide + Diphosphate in the cytosol. NAD synthase (nh3) (EC 6.3.1.5, 6.3.5.1), encoded by k141_33_3 or k141_8_44.
- 5-amino-1-(5-phospho-D-ribosyl)imidazole + H2O + Nicotinamide adenine dinucleotide -> 4-Amino-2-methyl-5-phosphomethylpyrimidine + 2 Formate + 3 H+ + Nicotinamide adenine dinucleotide - reduced in the cytosol. 4-amino-2-methyl-5-phosphomethylpyrimidine synthetase, no gene assigned.
- 4-Amino-2-methyl-5-phosphomethylpyrimidine + ATP -> 2-Methyl-4-amino-5-hydroxymethylpyrimidine diphosphate + ADP in the cytosol. Phosphomethylpyrimidine kinase (EC 2.7.4.7), no gene assigned.